L_lactis_NZ9000 (DriesClose/Validation-PaRMMoSaHN): stearate biosynthesis I (animals and fungi)
Organism: an organism or community that the file does not name
47 reactions and 1 gene.

reaction | equation | compartment | EC | gene rule | PMID
Butanoate:CoA ligase (AMP-forming) | ATP + CoA + Butyrate => PPi + H+ + AMP + Butyryl-CoA | cytosol | 6.2.1.2, 6.2.1.3 | KDHFCO_09475 | -
FACOAL140(ISO) | ATP + CoA + fa1 => PPi + AMP + fa1coa | cytosol | 6.2.1.2, 6.2.1.3 | KDHFCO_09475 | -
FACOAL150(anteiso) | ATP + CoA + fa4 => PPi + AMP + fa4coa | cytosol | 6.2.1.2, 6.2.1.3 | KDHFCO_09475 | -
FACOAL150(ISO) | ATP + CoA + fa3 => PPi + AMP + fa3coa | cytosol | 6.2.1.2, 6.2.1.3 | KDHFCO_09475 | -
FACOAL160(ISO) | ATP + CoA + fa6 => PPi + AMP + fa6coa | cytosol | 6.2.1.2, 6.2.1.3 | KDHFCO_09475 | -
FACOAL170(anteiso) | ATP + CoA + fa12 => PPi + AMP + fa12coa | cytosol | 6.2.1.2, 6.2.1.3 | KDHFCO_09475 | -
FACOAL170(ISO) | ATP + CoA + fa11 => PPi + AMP + fa11coa | cytosol | 6.2.1.2, 6.2.1.3 | KDHFCO_09475 | -
fatty-acid-CoA ligase (decanoate transport via vectoral Co-A coupling) | ATP [cytosol] + CoA [cytosol] + H+ [extracellular space] + Decanoate [extracellular space] => PPi [cytosol] + 2 H+ [cytosol] + AMP [cytosol] + Decanoyl-CoA [cytosol] | several | 6.2.1.2, 6.2.1.3 | KDHFCO_09475 | -
decanoyl-CoA hydrolase | H2O + Decanoyl-CoA => H+ + CoA + Decanoate | cytosol | 3.1.2.2 | - | -
fatty-acid--CoA ligase (decanoate), peroxisomal | ATP + CoA + Decanoate => PPi + H+ + AMP + Decanoyl-CoA | cytosol | 6.2.1.2, 6.2.1.3 | KDHFCO_09475 | -
fatty-acid-CoA ligase (dodecanoate transport via vectoral Co-A coupling) | ATP [cytosol] + CoA [cytosol] + H+ [extracellular space] + ddca [extracellular space] => PPi [cytosol] + 2 H+ [cytosol] + AMP [cytosol] + Lauroyl-CoA [cytosol] | several | 6.2.1.2, 6.2.1.3 | KDHFCO_09475 | -
lauroyl-CoA hydrolase | H2O + Lauroyl-CoA => H+ + CoA + ddca | cytosol | 3.1.2.2 | - | -
acyl-coenzyme A ligase | ATP + CoA + ddca => PPi + H+ + AMP + Lauroyl-CoA | cytosol | 6.2.1.2, 6.2.1.3 | KDHFCO_09475 | -
fatty-acid-CoA ligase (tetradecanoate transport via vectoral Co-A coupling) | ATP [cytosol] + CoA [cytosol] + H+ [extracellular space] + Myristic acid [extracellular space] => PPi [cytosol] + 2 H+ [cytosol] + AMP [cytosol] + Myristoyl-CoA [cytosol] | several | 6.2.1.2, 6.2.1.3 | KDHFCO_09475 | -
myristoyl-CoA hydrolase | H2O + Myristoyl-CoA => H+ + CoA + Myristic acid | cytosol | 3.1.2.2 | - | -
acyl-coenzyme A ligase | ATP + CoA + Myristic acid => PPi + H+ + AMP + Myristoyl-CoA | cytosol | 6.2.1.2, 6.2.1.3 | KDHFCO_09475 | -
fatty-acid-CoA ligase (tetradecenoate transport via vectoral Co-A coupling) | ATP [cytosol] + CoA [cytosol] + H+ [extracellular space] + tetradecenoate [extracellular space] => PPi [cytosol] + H+ [cytosol] + AMP [cytosol] + Tetradecenoyl-CoA [cytosol] | several | 6.2.1.2, 6.2.1.3 | KDHFCO_09475 | -
fatty-acid-CoA ligase (hexadecanoate transport via vectoral Co-A coupling) | ATP [cytosol] + CoA [cytosol] + H+ [extracellular space] + Palmitate [extracellular space] => PPi [cytosol] + 2 H+ [cytosol] + AMP [cytosol] + Palmitoyl-CoA [cytosol] | several | 6.2.1.2, 6.2.1.3 | KDHFCO_09475 | -
Palmitoyl-CoA hydrolase | H2O + Palmitoyl-CoA => H+ + CoA + Palmitate | cytosol | 3.1.2.2 | - | -
Palmitate:CoA ligase (AMP-forming) | ATP + CoA + Palmitate => PPi + H+ + AMP + Palmitoyl-CoA | cytosol | 6.2.1.2, 6.2.1.3 | KDHFCO_09475 | -
fatty-acid-CoA ligase (hexadecenoate transport via vectoral Co-A coupling) | ATP [cytosol] + CoA [cytosol] + H+ [extracellular space] + hexadecenoate [extracellular space] => PPi [cytosol] + H+ [cytosol] + AMP [cytosol] + Hexadecenoyl-CoA [cytosol] | several | 6.2.1.2, 6.2.1.3 | KDHFCO_09475 | -
fatty-acid-CoA ligase (octadecanoate transport via vectoral Co-A coupling) | ATP [cytosol] + CoA [cytosol] + H+ [extracellular space] + ocdca [extracellular space] => PPi [cytosol] + 2 H+ [cytosol] + AMP [cytosol] + strcoa [cytosol] | several | 6.2.1.2, 6.2.1.3 | KDHFCO_09475 | -
Stearoyl-CoA hydrolase | H2O + strcoa => H+ + CoA + ocdca | cytosol | 3.1.2.2 | - | -
acyl-coenzyme A ligase | ATP + CoA + ocdca => PPi + H+ + AMP + strcoa | cytosol | 6.2.1.2, 6.2.1.3 | KDHFCO_09475 | -
fatty-acid-CoA ligase (octadecenoate transport via vectoral Co-A coupling) | ATP [cytosol] + CoA [cytosol] + H+ [extracellular space] + octadecenoate [extracellular space] => PPi [cytosol] + H+ [cytosol] + AMP [cytosol] + Octadecenoyl-CoA [cytosol] | several | 6.2.1.2, 6.2.1.3 | KDHFCO_09475 | -
fatty-acid-CoA ligase (hexanoate transport via vectoral Co-A coupling) | ATP [cytosol] + CoA [cytosol] + H+ [extracellular space] + Hexanoate [extracellular space] => PPi [cytosol] + 2 H+ [cytosol] + AMP [cytosol] + Hexanoyl-CoA [cytosol] | several | 6.2.1.2, 6.2.1.3 | KDHFCO_09475 | -
fatty-acid-CoA ligase (octanoate transport via vectoral Co-A coupling) | ATP [cytosol] + CoA [cytosol] + H+ [extracellular space] + octanoate [extracellular space] => PPi [cytosol] + 2 H+ [cytosol] + AMP [cytosol] + Octanoyl-CoA [cytosol] | several | 6.2.1.2, 6.2.1.3 | KDHFCO_09475 | -
octanoyl-CoA ligase | ATP + CoA + octanoate => PPi + H+ + AMP + Octanoyl-CoA | cytosol | 6.2.1.2, 6.2.1.3 | KDHFCO_09475 | -
fatty-acid--CoA ligase (octadecynoate) | ATP + CoA + octadecynoate => PPi + AMP + Octadecynoyl-CoA | cytosol | 6.2.1.2, 6.2.1.3 | KDHFCO_09475 | -
fatty-acid--CoA ligase (Iso-C16:1) | ATP + CoA + Fatty acid (Iso-C16:1) <=> PPi + H+ + AMP + Iso-C16:1 CoA | cytosol | 6.2.1.2, 6.2.1.3 | KDHFCO_09475 | -
fatty-acid--CoA ligase (anteiso-C17:1) | ATP + CoA + Fatty acid (Anteiso-C17:1) <=> PPi + H+ + AMP + Anteiso-C17:1 CoA | cytosol | 6.2.1.2, 6.2.1.3 | KDHFCO_09475 | -
fatty-acid--CoA ligase (Iso-C17:1) | ATP + CoA + Fatty acid (Iso-C17:1) <=> PPi + H+ + AMP + Iso-C17:1 CoA | cytosol | 6.2.1.2, 6.2.1.3 | KDHFCO_09475 | -
fatty-acid--CoA ligase (Iso-C14:0) | ATP + CoA + fa1 => PPi + AMP + Iso-C14:0 CoA | cytosol | 6.2.1.2, 6.2.1.3 | KDHFCO_09475 | -
fatty-acid--CoA ligase (anteiso-C15:0) | ATP + CoA + fa4 => PPi + AMP + Anteiso-C15:0 CoA | cytosol | 6.2.1.2, 6.2.1.3 | KDHFCO_09475 | -
fatty-acid--CoA ligase (Iso-C15:0) | ATP + CoA + fa3 => PPi + AMP + Iso-C15:0 CoA | cytosol | 6.2.1.2, 6.2.1.3 | KDHFCO_09475 | -
fatty-acid--CoA ligase (Iso-C16:0) | ATP + CoA + fa6 => PPi + AMP + Iso-C16:0 CoA | cytosol | 6.2.1.2, 6.2.1.3 | KDHFCO_09475 | -
fatty-acid--CoA ligase (Iso-C17:0) | ATP + CoA + fa11 => PPi + AMP + Iso-C17:0 CoA | cytosol | 6.2.1.2, 6.2.1.3 | KDHFCO_09475 | -
Icosanoyl-CoA hydrolase | H2O + Icosanoyl-CoA => 2 H+ + CoA + Arachidic acid | cytosol | 3.1.2.2 | - | -
Oleoyl-CoA hydrolase | H2O + Oleoyl-CoA => H+ + CoA + Oleate | cytosol | 3.1.2.2 | - | -
acyl coa transferase (c18:1(c9)) | ATP + CoA + Oleate => PPi + H+ + AMP + cis-octadec-9-enoyl-coa | cytosol | 6.2.1.2, 6.2.1.3 | KDHFCO_09475 | -
Linoleoyl-CoA hydrolase | H2O + Linoleoyl-CoA => 2 H+ + CoA + Linoleate | cytosol | 3.1.2.2 | - | -
rxn11713 | H2O + alpha-Linolenoyl-CoA => 2 H+ + CoA + Linolenate | cytosol | 3.1.2.2 | - | -
rxn11714 | H2O + (5Z,8Z,11Z,14Z,17Z)-Icosapentaenoyl-CoA => 2 H+ + CoA + Eicosapentaenoic acid | cytosol | 3.1.2.2 | - | -
rxn11715 | H2O + (4Z,7Z,10Z,13Z,16Z,19Z)-Docosahexaenoyl-CoA => 2 H+ + CoA + Docosahexaenoic acid | cytosol | 3.1.2.2 | - | -
rxn11716 | H2O + gamma-Linolenoyl-CoA => 2 H+ + CoA + Gamolenic acid | cytosol | 3.1.2.2 | - | -
rxn11717 | H2O + 8,11,14-Icosatrienoyl-CoA => 2 H+ + CoA + 8,11,14-Icosatrienoate | cytosol | 3.1.2.2 | - | -
rxn11718 | H2O + Arachidonyl-CoA => 2 H+ + CoA + Arachidonate | cytosol | 3.1.2.2 | - | -